YL2 (AGStecher/OMM12-Resource): lupulone and humulone biosynthesis
Organism: Bifidobacterium animalis
3 reactions.

reaction | equation | compartment | EC | gene rule | PMID
rxn00175_c0: Acetate:CoA ligase (AMP-forming) | ATP + CoA + Acetate → H+ + AMP + PPi + Acetyl-CoA | cytosol | 6.2.1.1 | - | -
rxn00226_c0: ATP:acetate adenylyltransferase | ATP + Acetate → PPi + Acetyl adenylate | cytosol | 6.2.1.1 | - | -
rxn00176_c0: acetyl adenylate:CoA acetyltransferase | CoA + Acetyl adenylate → H+ + AMP + Acetyl-CoA | cytosol | 6.2.1.1 | - | -